One subsystem of AGORA2 Escherichia coli 97 0259, a genome-scale metabolic model of Escherichia coli 97 0259, version 2.01: 18 reactions and 10 genes.

1. Hydrolysis of L-alanyl-L-aspartate, EC 3.4.11.23
   L-alanyl-L-aspartate + H2O ⇌ L-alanine + L-aspartate  (cytosol)
   Genes: (EC990741_RS02915 or WP_001018194.1) or EC990741_RS11790 or EC990741_RS15565 or EC990741_RS20750 or EC990741_RS11985 or EC990741_RS20230 or (WP_000133605.1 or EC990741_RS08495) or (EC990741_RS01745 or EC990741_RS20230)
   MetaNetX MNXR63966

2. Hydrolysis of L-alanyl-L-glutamine, EC 3.4.11.23
   L-alanyl-L-glutamine + H2O ⇌ L-alanine + L-glutamine  (cytosol)
   Genes: (EC990741_RS02915 or WP_001018194.1) or EC990741_RS11790 or EC990741_RS15565 or EC990741_RS20750 or EC990741_RS11985 or EC990741_RS20230 or (EC990741_RS08495 or WP_000133605.1) or (EC990741_RS20230 or EC990741_RS01745)
   MetaNetX MNXR63967

3. Hydrolysis of L-alanyl-L-glutamate, EC 3.4.11.23
   L-alanyl-L-glutamate + H2O ⇌ L-alanine + L-glutamate  (cytosol)
   Genes: (WP_001018194.1 or EC990741_RS02915) or EC990741_RS11790 or EC990741_RS15565 or EC990741_RS20750 or EC990741_RS11985 or EC990741_RS20230 or (WP_000133605.1 or EC990741_RS08495) or (EC990741_RS20230 or EC990741_RS01745)
   MetaNetX MNXR46338

4. Hydrolysis of L-alanylglycine, EC 3.4.11.23
   L-alanylglycine + H2O ⇌ L-alanine + Glycine  (cytosol)
   Genes: (EC990741_RS02915 or WP_001018194.1) or EC990741_RS11790 or EC990741_RS15565 or EC990741_RS20750 or EC990741_RS11985 or EC990741_RS20230 or (EC990741_RS08495 or WP_000133605.1) or (EC990741_RS01745 or EC990741_RS20230)
   MetaNetX MNXR63968

5. Hydrolysis of L-alanyl-L-histidine, EC 3.4.11.23
   L-alanyl-L-histidine + H2O ⇌ L-alanine + L-histidine  (cytosol)
   Genes: (EC990741_RS02915 or WP_001018194.1) or EC990741_RS11790 or EC990741_RS15565 or EC990741_RS20750 or EC990741_RS11985 or EC990741_RS20230 or (WP_000133605.1 or EC990741_RS08495) or (EC990741_RS20230 or EC990741_RS01745)
   MetaNetX MNXR63969

6. Hydrolysis of L-alanyl-L-leucine, EC 3.4.11.23
   L-alanyl-L-leucine + H2O ⇌ L-alanine + L-leucine  (cytosol)
   Genes: (EC990741_RS02915 or WP_001018194.1) or EC990741_RS11790 or EC990741_RS15565 or EC990741_RS20750 or EC990741_RS11985 or EC990741_RS20230 or (EC990741_RS08495 or WP_000133605.1) or (EC990741_RS01745 or EC990741_RS20230)
   MetaNetX MNXR14387

7. Hydrolysis of L-alanyl-L-threonine, EC 3.4.11.23
   L-alanyl-L-threonine + H2O ⇌ L-alanine + L-threonine  (cytosol)
   Genes: (EC990741_RS02915 or WP_001018194.1) or EC990741_RS11790 or EC990741_RS15565 or EC990741_RS20750 or EC990741_RS11985 or EC990741_RS20230 or (EC990741_RS08495 or WP_000133605.1) or (EC990741_RS01745 or EC990741_RS20230)
   MetaNetX MNXR80879

8. Hydrolysis of L-methionyl-L-alanine, EC 3.4.11.23
   H2O + L-methionyl-L-alanine ⇌ L-alanine + L-methionine  (cytosol)
   Genes: (EC990741_RS02915 or WP_001018194.1) or EC990741_RS11790 or EC990741_RS15565 or EC990741_RS20750 or EC990741_RS11985 or EC990741_RS20230 or (WP_000133605.1 or EC990741_RS08495) or (EC990741_RS20230 or EC990741_RS01745)
   MetaNetX MNXR80876

9. Hydrolysis of Glycyl-L-methionine, EC 3.4.11.23
   Glycyl-L-methionine + H2O ⇌ Glycine + L-methionine  (cytosol)
   Genes: (EC990741_RS02915 or WP_001018194.1) or EC990741_RS11790 or EC990741_RS15565 or EC990741_RS20750 or EC990741_RS11985 or EC990741_RS20230 or (EC990741_RS08495 or WP_000133605.1) or (EC990741_RS20230 or EC990741_RS01745)
   MetaNetX MNXR63965

10. Hydrolysis of Glycyl-L-asparagine, EC 3.4.11.23
   Glycyl-L-asparagine + H2O ⇌ L-asparagine + Glycine  (cytosol)
   Genes: (EC990741_RS02915 or WP_001018194.1) or EC990741_RS11790 or EC990741_RS15565 or EC990741_RS20750 or EC990741_RS11985 or EC990741_RS20230 or (EC990741_RS08495 or WP_000133605.1) or (EC990741_RS20230 or EC990741_RS01745)
   MetaNetX MNXR63971

11. Hydrolysis of Glycyl-L-aspartate, EC 3.4.11.23
   Glycyl-L-aspartate + H2O ⇌ L-aspartate + Glycine  (cytosol)
   Genes: (WP_001018194.1 or EC990741_RS02915) or EC990741_RS11790 or EC990741_RS15565 or EC990741_RS20750 or EC990741_RS11985 or EC990741_RS20230 or (WP_000133605.1 or EC990741_RS08495) or (EC990741_RS01745 or EC990741_RS20230)
   MetaNetX MNXR63975

12. Hydrolysis of Glycyl-L-glutamine, EC 3.4.11.23
   Glycyl-L-glutamine + H2O ⇌ L-glutamine + Glycine  (cytosol)
   Genes: (WP_001018194.1 or EC990741_RS02915) or EC990741_RS11790 or EC990741_RS15565 or EC990741_RS20750 or EC990741_RS11985 or EC990741_RS20230 or (EC990741_RS08495 or WP_000133605.1) or (EC990741_RS20230 or EC990741_RS01745)
   MetaNetX MNXR63972

13. Hydrolysis of Glycyl-L-glutamate, EC 3.4.11.23
   Glycyl-L-glutamate + H2O ⇌ L-glutamate + Glycine  (cytosol)
   Genes: (WP_001018194.1 or EC990741_RS02915) or EC990741_RS11790 or EC990741_RS15565 or EC990741_RS20750 or EC990741_RS11985 or EC990741_RS20230 or (WP_000133605.1 or EC990741_RS08495) or (EC990741_RS20230 or EC990741_RS01745)
   MetaNetX MNXR63973

14. Hydrolysis of Glycylleucine, EC 3.4.11.2
   Glycylleucine + H2O ⇌ Glycine + L-leucine  (cytosol)
   Genes: (EC990741_RS02915 or WP_001018194.1) or EC990741_RS11790 or EC990741_RS15565 or EC990741_RS20750 or EC990741_RS11985 or EC990741_RS20230 or (WP_000133605.1 or EC990741_RS08495) or (EC990741_RS01745 or EC990741_RS20230)
   MetaNetX MNXR100349

15. Hydrolysis of Glycylphenylalanine, EC 3.4.11.2
   Glycylphenylalanine + H2O ⇌ Glycine + L-phenylalanine  (cytosol)
   Genes: (EC990741_RS02915 or WP_001018194.1) or EC990741_RS11790 or EC990741_RS15565 or EC990741_RS20750 or EC990741_RS11985 or EC990741_RS20230 or (EC990741_RS08495 or WP_000133605.1) or (EC990741_RS20230 or EC990741_RS01745)
   MetaNetX MNXR100357

16. Hydrolysis of Prolylglycine, EC 3.4.13.18
   Glycylproline + H2O ⇌ Glycine + L-proline  (cytosol)
   Genes: (WP_001018194.1 or EC990741_RS02915) or EC990741_RS11790 or EC990741_RS15565 or EC990741_RS20750 or EC990741_RS11985 or EC990741_RS20230 or (WP_000133605.1 or EC990741_RS08495) or (EC990741_RS20230 or EC990741_RS01745)
   MetaNetX MNXR100360

17. Hydrolysis of Glycyl-L-tyrosine, EC 3.4.11.23
   Glycyl-L-tyrosine + H2O ⇌ Glycine + L-tyrosine  (cytosol)
   Genes: (EC990741_RS02915 or WP_001018194.1) or EC990741_RS11790 or EC990741_RS15565 or EC990741_RS20750 or EC990741_RS11985 or EC990741_RS20230 or (WP_000133605.1 or EC990741_RS08495) or (EC990741_RS01745 or EC990741_RS20230)
   MetaNetX MNXR29607

18. Gly-Cys aminopeptidase
   Gly-Cys + H2O → L-cysteine + Glycine  (cytosol)
   Genes: (EC990741_RS02915 or WP_001018194.1) or EC990741_RS11790 or EC990741_RS15565 or EC990741_RS20750 or EC990741_RS11985 or EC990741_RS20230 or (EC990741_RS08495 or WP_000133605.1) or (EC990741_RS01745 or EC990741_RS20230)
   MetaNetX MNXR29604

Genes: EC990741_RS02915, WP_001018194.1, EC990741_RS11790, EC990741_RS15565, EC990741_RS20750, EC990741_RS11985, EC990741_RS20230, WP_000133605.1, EC990741_RS08495, EC990741_RS01745

Subsystem: Peptide metabolism